One subsystem of AGORA2 Escherichia coli EPEC C342 62, a genome-scale metabolic model of Escherichia coli EPEC C342 62, version 2.01: 31 reactions and 29 genes.

1. Glucosyltransferase IV, reversible, EC 2.4.1.-
   phosphate + Sucrose <=> D-Fructose + D-Glucose 1-phosphate  (cytosol)
   Genes: WP_000810488.1
   MetaNetX MNXR79288

2. 3-deoxy-D-manno-octulosonic-acid 8-phosphate synthease, reversible, EC 2.5.1.55
   D-Arabinose 5-phosphate + H2O + Phosphoenolpyruvate <=> 3-Deoxy-D-manno-octulosonate 8-phosphate + phosphate  (cytosol)
   Genes: BE74_RS16165
   MetaNetX MNXR3176

3. 3-deoxy-manno-octulosonate-8-phosphatase, EC 3.1.3.45
   H2O + 3-Deoxy-D-manno-octulosonate 8-phosphate => 3-Deoxy-D-manno-2-octulosonate + phosphate  (cytosol)
   Genes: BE74_RS05540
   MetaNetX MNXR3175

4. 3-deoxy-manno-octulosonate cytidylyltransferase, EC 2.7.7.38
   CTP + 3-Deoxy-D-manno-2-octulosonate => CMP-3-deoxy-D-manno-octulosonate + Diphosphate  (cytosol)
   Genes: (WP_000011600.1 or BE74_RS17910) or (WP_000922446.1 or BE74_RS14980 or BE74_RS21830)
   MetaNetX MNXR69298

5. 3-deoxy-D-manno-octulosonic acid transferase, EC 2.4.99.13
   CMP-3-deoxy-D-manno-octulosonate + KDO-lipid IV(A) <=> CMP + H+ + KDO(2)-lipid IV(A)  (cytosol)
   MetaNetX MNXR3620

6. Endotoxin Synthesis (lauroyl transferase), EC 2.3.1.-
   Dodecanoyl-ACP (n-C12:0ACP) + KDO(2)-lipid IV(A) => acyl carrier protein + KDO(2)-lipid IV(A) with laurate  (cytosol)
   Genes: BE74_RS00865 or BE74_RS10500 or BE74_RS16820 or BE74_RS13020
   MetaNetX MNXR37169

7. Endotoxin Synthesis (myristoyl transferase), EC 2.3.1.-
   KDO(2)-lipid IV(A) with laurate + Myristoyl-ACP (n-C14:0ACP) => acyl carrier protein + KDO(2)-lipid (A)  (cytosol)
   MetaNetX MNXR26675

8. heptosyltransferase I (LPS core synthesis), EC 2.4.1.-
   ADP-L-glycero-D-manno-heptose + KDO(2)-lipid (A) => ADP + H+ + heptosyl-kdo2-lipidA  (cytosol)
   Genes: BE74_RS03505
   MetaNetX MNXR2941

9. heptosyltransferase II (LPS core synthesis), EC 2.4.1.-
   ADP-L-glycero-D-manno-heptose + heptosyl-kdo2-lipidA => ADP + H+ + heptosyl-heptosyl-kdo2-lipidA  (cytosol)
   Genes: BE74_RS03510
   MetaNetX MNXR2942

10. LPS heptose kinase I (LPS core synthesis), EC 2.7.1.166
   ATP + heptosyl-heptosyl-kdo2-lipidA => ADP + H+ + phospho-heptosyl-heptosyl-kdo2-lipidA  (cytosol)
   Genes: BE74_RS03485
   MetaNetX MNXR69227

11. heptosyltransferase III (LPS core synthesis), EC 2.4.1.-
   ADP-L-glycero-D-manno-heptose + phospho-heptosyl-heptosyl-kdo2-lipidA => ADP + H+ + heptosyl-phospho-heptosyl-heptosyl-kdo2-lipidA  (cytosol)
   Genes: BE74_RS03475
   MetaNetX MNXR83108

12. LPS heptose kinase II (LPS core synthesis), EC 2.7.1.167
   ATP + heptosyl-phospho-heptosyl-heptosyl-kdo2-lipidA => ADP + H+ + phospho-heptosyl-phospho-heptosyl-heptosyl-kdo2-lipidA  (cytosol)
   Genes: BE74_RS0126595
   MetaNetX MNXR69228

13. 3-deoxy-D-manno-octulosonic acid transferase III (LPS core biosynthesis), EC 2.4.99.12
   CMP-3-deoxy-D-manno-octulosonate + phospho-heptosyl-phospho-heptosyl-heptosyl-kdo2-lipidA => CMP + H+ + kdo-phospho-heptosyl-phospho-heptosyl-heptosyl-kdo2-lipidA  (cytosol)
   MetaNetX MNXR69478

14. rhamnosyltransferase I (LPS core biosynthesis), EC 2.4.1.-
   dTDP-L-rhamnose + kdo-phospho-heptosyl-phospho-heptosyl-heptosyl-kdo2-lipidA => dTDP + H+ + inner core oligosaccharide lipid A (E coli)  (cytosol)
   MetaNetX MNXR94267

15. glucosyltransferase I (LPS core synthesis), EC 2.4.1.-
   inner core oligosaccharide lipid A (E coli) + UDPglucose => glucosyl-inner core oligosaccharide lipid A + H+ + UDP  (cytosol)
   Genes: BE74_RS03480
   MetaNetX MNXR94192

16. galactosyltransferase I (LPS core synthesis), EC 2.4.1.-
   glucosyl-inner core oligosaccharide lipid A + UDPglucose => galactosyl-glucosyl-inner core oligosaccharide lipid A + H+ + UDP  (cytosol)
   MetaNetX MNXR69104

17. glucosyltransferase II (LPS core synthesis), EC 2.4.1.-
   galactosyl-glucosyl-inner core oligosaccharide lipid A + UDPglucose => glucosyl-galactosyl-glucosyl-inner core oligosaccharide lipid A + H+ + UDP  (cytosol)
   MetaNetX MNXR69158

18. glucosyltransferase III (LPS core synthesis), EC 2.4.1.-
   glucosyl-galactosyl-glucosyl-inner core oligosaccharide lipid A + UDPglucose => glucosyl-glucosyl-galactosyl-glucosyl-inner core oligosaccharide lipid A + H+ + UDP  (cytosol)
   MetaNetX MNXR69159

19. heptosyltransferase IV (LPS core synthesis), EC 2.4.1.56
   ADP-L-glycero-D-manno-heptose + glucosyl-glucosyl-galactosyl-glucosyl-inner core oligosaccharide lipid A => ADP + core oligosaccharide lipid A + H+  (cytosol)
   Genes: BE74_RS03495
   MetaNetX MNXR83109

20. 3-deoxy-D-manno-octulosonic acid transferase, EC 2.4.99.12
   CMP-3-deoxy-D-manno-octulosonate + 2,3,23-Tetrakis(beta-hydroxymyristoyl)-D-glucosaminyl-1,6-beta-D-glucosamine 1,4-bisphosphate => CMP + H+ + KDO-lipid IV(A)  (cytosol)
   MetaNetX MNXR3619

21. sedoheptulose 7-phosphate isomerase (reversible), EC 5.3.1.-
   Sedoheptulose 7-phosphate <=> D-Glycero-D-manno-heptose 7-phosphate  (cytosol)
   MetaNetX MNXR19002

22. D-glycero-D-manno-heptose 7-phosphate kinase, EC 2.7.1.167, 2.7.7.70
   ATP + D-Glycero-D-manno-heptose 7-phosphate => ADP + D-Glycero-D-manno-heptose 1,7-bisphosphate + H+  (cytosol)
   MetaNetX MNXR58824

23. D-glycero-D-manno-heptose 1,7-bisphosphate phosphatase, EC 3.1.3.82, 3.1.3.83
   D-Glycero-D-manno-heptose 1,7-bisphosphate + H2O => D-Glycero-D-manno-heptose 1-phosphate + phosphate  (cytosol)
   Genes: BE74_RS21700
   MetaNetX MNXR2786

24. D-glycero-D-manno-hepose 1-phosphate adenyltransferase, EC 2.7.1.167, 2.7.7.70
   ATP + D-Glycero-D-manno-heptose 1-phosphate + H+ => ADP-D-glycero-D-manno-heptose + Diphosphate  (cytosol)
   MetaNetX MNXR74523

25. ADP-D-glycero-D-manno-heptose epimerase, EC 5.1.3.20
   ADP-D-glycero-D-manno-heptose => ADP-L-glycero-D-manno-heptose  (cytosol)
   Genes: BE74_RS03515
   MetaNetX MNXR74422

26. dTDP-4-dehydrorhamnose reductase, reversible, EC 1.1.1.133
   dTDP-4-dehydro-6-deoxy-L-mannose(2-) + H+ + NADPH <=> dTDP-L-rhamnose + NADP+  (cytosol)
   MetaNetX MNXR69950

27. UDP-3-O-acetylglucosamine deacetylase, EC 3.5.1.108
   H2O + UDP-3-O-(3-hydroxytetradecanoyl)-N-acetylglucosamine => Acetate + UDP-3-O-(3-hydroxytetradecanoyl)-D-glucosamine  (cytosol)
   Genes: WP_000595482.1 or BE74_RS22200
   MetaNetX MNXR56025

28. UDP-3-O-(3-hydroxymyristoyl)glucosamine acyltransferase, EC 2.3.1.191
   (R)-3-Hydroxytetradecanoyl-[acyl-carrier protein] + UDP-3-O-(3-hydroxytetradecanoyl)-D-glucosamine => acyl carrier protein + H+ + UDP-2,3-bis(3-hydroxytetradecanoyl)glucosamine  (cytosol)
   Genes: BE74_RS21810
   MetaNetX MNXR38093

29. Lipid A disaccaride synthase, EC 2.4.1.182
   2,3-Bis(3-hydroxytetradecanoyl)-beta-D-glucosaminyl 1-phosphate + UDP-2,3-bis(3-hydroxytetradecanoyl)glucosamine => H+ + Lipid A Disaccharide + UDP  (cytosol)
   Genes: WP_000139659.1 or BE74_RS21795
   MetaNetX MNXR55674

30. Tetraacyldisaccharide 4kinase, EC 2.7.1.130
   ATP + Lipid A Disaccharide => ADP + H+ + 2,3,23-Tetrakis(beta-hydroxymyristoyl)-D-glucosaminyl-1,6-beta-D-glucosamine 1,4-bisphosphate  (cytosol)
   Genes: BE74_RS17930 or WP_000570563.1
   MetaNetX MNXR5010

31. UDP-sugar hydrolase, EC 3.6.1.45
   H2O + UDP-2,3-bis(3-hydroxytetradecanoyl)glucosamine => 2 H+ + 2,3-Bis(3-hydroxytetradecanoyl)-beta-D-glucosaminyl 1-phosphate + UMP  (cytosol)
   Genes: BE74_RS20215
   MetaNetX MNXR5314

Subsystem: Lipopolysaccharide biosynthesis